Histidine metabolism in Corynebacterium urealyticum DSM 7111
Subsystem of 1267754.3 (emmamglass/PATHGENN), a genome-scale metabolic model of Corynebacterium urealyticum DSM 7111. It holds 11 reactions and 14 genes.
The model file names no subsystems; reactions are grouped by the subsystem or pathway that their identifiers have in BiGG, VMH, KEGG or MetaCyc, so a group may be only a fragment of its pathway.
Identifiers like cua:CU7111_1017 are KEGG genes, often of other species, which seem to stand in for this genome's matching genes.

1. Phosphoribosyladenosine Triphosphate:Pyrophosphate Phosphoribosyltransferase, EC 2.4.2.17
   ATP + PRPP → Phosphoribosyl-ATP + PPi + H+  (cytosol)
   Genes: cua:CU7111_1017

2. Phosphoribosyl-Atp Pyrophosphatase, EC 3.6.1.31
   H2O + Phosphoribosyl-ATP → Phosphoribosyl-AMP + PPi + 2 H+  (cytosol)
   Genes: cur:cu1034 or vff:VITFI_CDS0187

3. 1-(5-phospho-D-ribosyl)-AMP 1,6-hydrolase, EC 3.5.4.19
   H2O + Phosphoribosyl-AMP ⇌ phosphoribosylformiminoaicar-phosphate  (cytosol)
   Genes: cur:cu1168 or vff:VITFI_CDS0187

4. 1-(5-Phosphoribosyl)-5-[(5-Phosphoribosylamino)Methylideneamino]Imidazole-4-Carboxamide Ketol-Isomerase, EC 5.3.1.16
   phosphoribosylformiminoaicar-phosphate ⇌ phosphoribulosylformimino-AICAR-phosphate  (cytosol)
   Genes: baml:BAM5036_3123

5. GLUTAMIDOTRANS-RXN, EC 2.4.2.-, 4.1.3.-, 4.3.2.10
   L-Glutamine + phosphoribulosylformimino-AICAR-phosphate → D-erythro-imidazol-glycerol-phosphate + AICAR + L-Glutamate + H+  (cytosol)
   Genes: cur:cu1172 or cur:cu1169

6. 5-Amino-2-oxopentanoate:2-oxoglutarate aminotransferase, EC 2.6.1.9
   imidazole acetol-phosphate + L-Glutamate ⇌ 2-Oxoglutarate + L-histidinol-phosphate  (cytosol)
   Genes: cua:CU7111_1860 or cur:cu1175

7. HISTIDPHOS-RXN, EC 3.1.3.15
   L-histidinol-phosphate + H2O → L-Histidinol + Phosphate  (cytosol)
   Genes: ckp:ckrop_1443 or cua:CU7111_1458

8. Histidinol dehydrogenase, EC 1.1.1.23
   NAD + L-Histidinol ⇌ NADH + H+ + L-Histidinal  (cytosol)
   Genes: cur:cu1176

9. Histidinal dehydrogenase, EC 1.1.1.23
   L-Histidinal + H2O + NAD ⇌ L-Histidine + NADH + 2 H+  (cytosol)
   Genes: cur:cu1176

10. D-erythro-1-(Imidazol-4-yl)glycerol 3-phosphate hydro-lyase, EC 4.2.1.19
   D-erythro-imidazol-glycerol-phosphate → H2O + imidazole acetol-phosphate  (cytosol)
   Genes: cur:cu1174

11. N-Formimino-L-glutamate iminohydrolase, EC 3.5.3.13
   N-Formimino-L-glutamate + H2O ⇌ N-Formyl-L-glutamate + NH3  (cytosol)
   Genes: mno:Mnod_1040